One subsystem of AGORA2 Enterococcus faecalis B2802, a genome-scale metabolic model of Enterococcus faecalis B2802, version 2.01: 180 reactions and 127 genes.

1. Demand for ATP, Cytosolic
   ATP + Water → ADP + proton + hydrogenphosphate  (cytosol)

2. DNA replication
   → DNA replication  (cytosol)
   Genes: SOM_RS04120 and SOM_RS11140 and SOM_RS18415 and SOM_RS10695 and unknown gene and SOM_RS10780 and unknown gene and SOM_RS18280 and SOM_RS08250 and SOM_RS04100 and SOM_RS10835 and (SOM_RS05255 or SOM_RS05400 or SOM_RS20735 or SOM_RS05495 or SOM_RS04130 or SOM_RS05320 or SOM_RS05175 or SOM_RS21145) and (SOM_RS07460 or SOM_RS09515 or SOM_RS13595) and SOM_RS10775 and SOM_RS14845 and SOM_RS11145 and SOM_RS06725 and SOM_RS04095 and SOM_RS11300 and SOM_RS16235 and SOM_RS16145 and SOM_RS04115 and SOM_RS06720

3. Protein biosynthesis
   → Protein biosynthesis  (cytosol)
   Genes: SOM_RS04805 and SOM_RS04920 and SOM_RS18130 and SOM_RS11520 and SOM_RS14700 and (SOM_RS18755 or SOM_RS06065 or SOM_RS04900) and SOM_RS04910 and (SOM_RS19195 or SOM_RS04540) and SOM_RS12470 and SOM_RS04845 and SOM_RS04950 and SOM_RS04930 and (SOM_RS11730 or SOM_RS06285) and SOM_RS04290 and SOM_RS04840 and SOM_RS04850 and SOM_RS04970 and SOM_RS18370 and SOM_RS04090 and SOM_RS04875 and SOM_RS15945 and SOM_RS04960 and SOM_RS18880 and SOM_RS07620 and SOM_RS04145 and SOM_RS14660 and SOM_RS16975 and SOM_RS04855 and SOM_RS07875 and SOM_RS04895 and SOM_RS14830 and unknown gene and SOM_RS07090 and SOM_RS04860 and SOM_RS14625 and SOM_RS04830 and SOM_RS12810 and SOM_RS08045 and SOM_RS04835 and SOM_RS14655 and SOM_RS04925 and SOM_RS15940 and SOM_RS04135 and SOM_RS18405 and SOM_RS04870 and SOM_RS18885 and SOM_RS04915 and SOM_RS04885 and SOM_RS06740 and (SOM_RS18760 or SOM_RS16600 or SOM_RS06080 or SOM_RS16005) and SOM_RS06735 and SOM_RS07690 and SOM_RS08730 and SOM_RS14500 and SOM_RS04890 and SOM_RS15935 and SOM_RS04800 and SOM_RS04125 and SOM_RS04905 and SOM_RS04955 and SOM_RS08725 and SOM_RS05105 and (SOM_RS08270 or SOM_RS05845 or SOM_RS06070) and SOM_RS14965 and SOM_RS05130 and SOM_RS09000 and SOM_RS04865 and SOM_RS04880 and SOM_RS12805 and (SOM_RS15770 or SOM_RS14075) and SOM_RS07885 and SOM_RS18155 and SOM_RS10015 and SOM_RS07615 and SOM_RS16610 and SOM_RS06745 and SOM_RS04300

4. RNA transcription
   → RNA transcription  (cytosol)
   Genes: SOM_RS09465 and unknown genes and SOM_RS12475 and SOM_RS04085 and SOM_RS09110 and SOM_RS04965 and SOM_RS18910 and SOM_RS10870 and SOM_RS10700 and SOM_RS09105 and SOM_RS18915 and SOM_RS18285

Boundary reactions, cytosol, leaves the system: 2-(Hydroxymethyl)phenol; 4-Hydroxy-benzyl alcohol; 5-deoxyribose; 5-Methylthio-D-ribose; glycolaldehyde; Hydroquinone; Sodium; teichuronic acid (GlcA + GalNac, 45 repeating unit).

Boundary reactions, cytosol, both ways: 4,5-dihydroxy-2,3-pentanedione; Produced biomass; Peptidoglycan polymer (n-1 subunits).

Boundary reactions, extracellular space, both ways: 1,5-Diaminopentane; 2-Oxobutanoate; L-dopa; 4-Aminobenzoate; 4-Amino-5-hydroxymethyl-2-methylpyrimidine; 5-Fluorouracil; 5-Methyltetrahydrofolate; 7-Aminoclonazepam; Acetate; Acetaldehyde; N-acetyl-D-glucosamine; (R)-Acetoin; Adenine; Adenosine; Adenosylcobalamin; L-alanine; L-alanyl-L-aspartate; L-alanyl-L-glutamine; L-alanyl-L-glutamate; L-alanylglycine; L-alanyl-L-histidine; L-alanyl-L-leucine; L-alanyl-L-threonine; Allantoin; 7-Amino Nitrozepam; L-arabinose; Arbutin; L-arginine; Arsenobetaine; L-asparagine; L-aspartate; Biotin; calcium(2+); Cob(I)alamin; Cob(II)alamin; Cadmium; cellobiose; L-cysteinylglycine; Chloramphenicol; Choline; Choline sulfate; Citrate; Chloride; Carbon dioxide; Co2+; L-Carnitine; cytosine; crotonobetaine; Cu2+; L-cysteine; Clonazepam; Gemcitabine; 2,2-Difluorodeoxyuridine; Dopamine; 2-deoxy-D-ribose; Ethanolamine; Ethanol; 5-Fluorocytosine; Fe2+; Fe3+; Ferrichrome; Folate; Formate; D-Fructose; D-Galactose; galactitol; D-Glucosamine; gamma-butyrobetaine; D-glucose; D-gluconate; L-glutamine; L-glutamate; Glycine; Glycyl-L-asparagine; Glycyl-L-aspartate; glycine betaine; Glycerol; Gly-Cys; Glycyl-L-glutamine; Glycyl-L-glutamate; Glycylleucine; Glycyl-L-methionine; Glycylphenylalanine; Glycylproline; Glycyl-L-tyrosine; Guanine; proton; Water; Hydrogen sulfide; Hg2+; L-histidine; Hypoxanthine; L-isoleucine; potassium; Kestose (2 fru, 1 glc inulin-type fructo-oligosaccharide); Kestopentaose (4 fru, 1 glc inulin-type fructo-oligosaccharide); Kestotetraose (3 fru, 1 glc inulin-type fructo-oligosaccharide); L-lactate; Lactulose; Lactose; L-leucine; L-lysine; L-malate; Maltose; Maltohexaose; maltotriose; D-Mannose; D-Methionine; L-methionine; L-methionyl-L-alanine; L-methionine-R-sulfoxide; L-Methionine Sulfoxide; magnesium; Mn2+; D-Mannitol; Menaquinone 7; Menaquinone 8; Sodium; Nicotinate; Nitrosochloramphenicol; Ammonium; NMN; Nitrite; Nitrate; Nitrazepam, Benzalin, Neozepam; O2; Ornithine; Lead; L-phenylalanine; Protoheme; hydrogenphosphate; (R)-Pantothenate; Diphosphate; L-proline; Putrescine; Pyridoxamine; Pyridoxal; Pyridoxine; Pyruvate; Ubiquinone-8; R406; R788 (Fostamatinib); D-ribose; Riboflavin; Salicin; D-glucitol; L-serine; sulfate; Spermidine; Succinate.

Boundary reactions, extracellular space, both ways: Sucrose; 5,6,7,8-Tetrahydrofolate; Thiamin; L-threonine; trimethylamine; Trimethylamine N-oxide; Trehalose; L-tryptophan; Tyramine; L-tyrosine; uracil; Urea; L-valine; Xanthine; Zinc.

Genes: SOM_RS04120, SOM_RS11140, SOM_RS18415, SOM_RS10695, SOM_RS10780, SOM_RS18280, SOM_RS08250, SOM_RS04100, SOM_RS10835, SOM_RS05255, SOM_RS05400, SOM_RS20735, SOM_RS05495, SOM_RS04130, SOM_RS05320, SOM_RS05175, SOM_RS21145, SOM_RS07460, SOM_RS09515, SOM_RS13595, SOM_RS10775, SOM_RS14845, SOM_RS11145, SOM_RS06725, SOM_RS04095, SOM_RS11300, SOM_RS16235, SOM_RS16145, SOM_RS04115, SOM_RS06720, SOM_RS04805, SOM_RS04920, SOM_RS18130, SOM_RS11520, SOM_RS14700, SOM_RS18755, SOM_RS06065, SOM_RS04900, SOM_RS04910, SOM_RS19195, SOM_RS04540, SOM_RS12470, SOM_RS04845, SOM_RS04950, SOM_RS04930, SOM_RS11730, SOM_RS06285, SOM_RS04290, SOM_RS04840, SOM_RS04850, SOM_RS04970, SOM_RS18370, SOM_RS04090, SOM_RS04875, SOM_RS15945, SOM_RS04960, SOM_RS18880, SOM_RS07620, SOM_RS04145, SOM_RS14660, SOM_RS16975, SOM_RS04855, SOM_RS07875, SOM_RS04895, SOM_RS14830, SOM_RS07090, SOM_RS04860, SOM_RS14625, SOM_RS04830, SOM_RS12810, SOM_RS08045, SOM_RS04835, SOM_RS14655, SOM_RS04925, SOM_RS15940, SOM_RS04135, SOM_RS18405, SOM_RS04870, SOM_RS18885, SOM_RS04915, SOM_RS04885, SOM_RS06740, SOM_RS18760, SOM_RS16600, SOM_RS06080, SOM_RS16005, SOM_RS06735, SOM_RS07690, SOM_RS08730, SOM_RS14500, SOM_RS04890, SOM_RS15935, SOM_RS04800, SOM_RS04125, SOM_RS04905, SOM_RS04955, SOM_RS08725, SOM_RS05105, SOM_RS08270, SOM_RS05845, SOM_RS06070, SOM_RS14965, SOM_RS05130, SOM_RS09000, SOM_RS04865, SOM_RS04880, SOM_RS12805, SOM_RS15770, SOM_RS14075, SOM_RS07885, SOM_RS18155, SOM_RS10015, SOM_RS07615, SOM_RS16610, SOM_RS06745, SOM_RS04300, SOM_RS09465, SOM_RS12475, SOM_RS04085, SOM_RS09110, SOM_RS04965, SOM_RS18910, SOM_RS10870, SOM_RS10700, SOM_RS09105, SOM_RS18915, SOM_RS18285

Subsystem: Exchange/demand reaction